iGC535_Benzene (abzuniga22/gem3): Transport, Outer Membrane Porin
Organism: Nitrosomonas europaea
56 reactions and 2 genes.

1. Oxygen transport via diffusion (extracellular to periplasm)
   O2 [exit] ⇌ O2 [periplasm]

2. H2O transport via diffusion (extracellular to periplasm)
   H2O [exit] ⇌ H2O [periplasm]
   Genes: ALW85_RS13290 or ALW85_RS05345
   Note: Reaction included by getModelFromHomology

3. Ammonia transport via diffusion (extracellular to periplasm)
   Ammonium [exit] ⇌ Ammonium [periplasm]
   Genes: ALW85_RS13290 or ALW85_RS05345

4. Nitrite transport via diffusion (extracellular to periplasm)
   Nitrite [exit] ⇌ nitrite [periplasm]
   Genes: ALW85_RS13290 or ALW85_RS05345

5. Nitric oxide transport via diffusion (extracellular to periplasm)
   Nitric oxide [exit] ⇌ Nitric oxide [periplasm]

6. Hydroxylamine transport via diffusion (extracellular to periplasm)
   Hydroxylamine [exit] ⇌ Hydroxylamine [periplasm]

7. Nitrious oxide transport via diffusion (extracellular to periplasm)
   Nitrous oxide [exit] ⇌ Nitrous oxide [periplasm]

8. Methanol transport via diffusion (extracellular to periplasm)
   Methanol [exit] ⇌ Methanol [periplasm]
   Genes: ALW85_RS13290 or ALW85_RS05345

9. Glycerol transport via diffusion (extracellular to periplasm)
   Glycerol [exit] ⇌ Glycerol [periplasm]
   Genes: ALW85_RS13290 or ALW85_RS05345

10. Proton transport via diffusion (extracellular to periplasm)
   H+ [exit] ⇌ H+ [periplasm]
   Genes: ALW85_RS13290 or ALW85_RS05345

11. Hydrogen transport via diffusion (extracellular to periplasm)
   Hydrogen [exit] ⇌ Hydrogen [periplasm]
   Genes: ALW85_RS13290 or ALW85_RS05345

12. Acetate transport via diffusion (extracellular to periplasm)
   Acetate [exit] ⇌ Acetate [periplasm]
   Genes: ALW85_RS13290 or ALW85_RS05345

13. D-galacturonate transport via diffusion (extracellular to periplasm)
   D-Galacturonate [exit] ⇌ D-Galacturonate [periplasm]
   Genes: ALW85_RS13290 or ALW85_RS05345

14. L-isoleucine transport via diffusion (extracellular to periplasm)
   L-Isoleucine [exit] ⇌ L-Isoleucine [periplasm]
   Genes: ALW85_RS13290 or ALW85_RS05345

15. Potassium transport via diffusion (extracellular to periplasm)
   Potassium [exit] ⇌ Potassium [periplasm]
   Genes: ALW85_RS13290 or ALW85_RS05345

16. D-glucuronat transport via diffusion (extracellular to periplasm)
   D-Glucuronate [exit] ⇌ D-Glucuronate [periplasm]
   Genes: ALW85_RS13290 or ALW85_RS05345

17. Phosphate transport via diffusion (extracellular to periplasm)
   Phosphate [exit] ⇌ Phosphate [periplasm]
   Genes: ALW85_RS13290 or ALW85_RS05345

18. Pyruvate transport via diffusion (extracellular to periplasm)
   Pyruvate [exit] ⇌ Pyruvate [periplasm]
   Genes: ALW85_RS13290 or ALW85_RS05345

19. Sulfate transport via diffusion (extracellular to periplasm)
   Sulfate [exit] ⇌ Sulfate [periplasm]
   Genes: ALW85_RS13290 or ALW85_RS05345

20. Taurine transport via diffusion (extracellular to periplasm)
   Taurine [exit] ⇌ Taurine [periplasm]
   Genes: ALW85_RS13290 or ALW85_RS05345

21. Sodium transport via diffusion (extracellular to periplasm)
   Sodium [exit] ⇌ Sodium [periplasm]
   Genes: ALW85_RS13290 or ALW85_RS05345

22. Butyrate transport via diffusion (extracellular to periplasm)
   Butyrate (n-C4:0) [exit] ⇌ Butyrate (n-C4:0) [periplasm]
   Genes: ALW85_RS13290 or ALW85_RS05345

23. CO2 transport via diffusion (extracellular to periplasm)
   CO2 [exit] ⇌ CO2 [periplasm]
   Genes: ALW85_RS13290 or ALW85_RS05345

24. L-leucine transport via diffusion (extracellular to periplasm)
   L-Leucine [exit] ⇌ L-Leucine [periplasm]
   Genes: ALW85_RS13290 or ALW85_RS05345

25. L-lysine transport via diffusion (extracellular to periplasm)
   L-Lysine [exit] ⇌ L-Lysine [periplasm]
   Genes: ALW85_RS13290 or ALW85_RS05345

26. D-fructose transport via diffusion (extracellular to periplasm)
   D-Fructose [exit] ⇌ D-Fructose [periplasm]

27. Iron (II) transport via diffusion (extracellular to periplasm)
   Fe2+ [exit] ⇌ Fe2+ [periplasm]
   Genes: ALW85_RS13290 or ALW85_RS05345

28. Thiosulfate transport via diffusion (extracellular to periplasm)
   Thiosulfate [exit] ⇌ Thiosulfate [periplasm]
   Genes: ALW85_RS13290 or ALW85_RS05345

29. L-valine transport via diffusion (extracellular to periplasm)
   L-Valine [exit] ⇌ L-Valine [periplasm]
   Genes: ALW85_RS13290 or ALW85_RS05345

30. Ethanesulfonate transport via diffusion (extracellular to periplasm)
   Ethanesulfonate [exit] ⇌ Ethanesulfonate [periplasm]
   Genes: ALW85_RS13290 or ALW85_RS05345

31. Butanesulfonate transport via diffusion (extracellular to periplasm)
   Butanesulfonate [exit] ⇌ Butanesulfonate [periplasm]
   Genes: ALW85_RS13290 or ALW85_RS05345

32. Sulfoaceate transport via diffusion (extracellular to periplasm)
   Sulfoacetate [exit] ⇌ Sulfoacetate [periplasm]
   Genes: ALW85_RS13290 or ALW85_RS05345

33. Sulfite transport via diffusion (extracellular to periplasm)
   Sulfite [exit] ⇌ Sulfite [periplasm]
   Genes: ALW85_RS13290 or ALW85_RS05345

34. Isethionate transport via diffusion (extracellular to periplasm)
   Isethionic acid [exit] ⇌ Isethionic acid [periplasm]
   Genes: ALW85_RS13290 or ALW85_RS05345

35. Methanesulfonate transport via diffusion (extracellular to periplasm)
   Methanesulfonate [exit] ⇌ Methanesulfonate [periplasm]
   Genes: ALW85_RS13290 or ALW85_RS05345

36. Molybdate transport via diffusion (extracellular to periplasm)
   Molybdate [exit] ⇌ Molybdate [periplasm]
   Genes: ALW85_RS13290 or ALW85_RS05345

37. D-Alanine transport via diffusion (extracellular to periplasm)
   D-Alanine [exit] ⇌ D-Alanine [periplasm]

38. Iron (III) transport via diffusion (extracellular to periplasm)
   Fe3+ [exit] ⇌ Fe3+ [periplasm]
   Genes: ALW85_RS13290 or ALW85_RS05345

39. Magnesium (Mg+2) transport via diffusion (extracellular to periplasm)
   Magnesium [exit] ⇌ Magnesium [periplasm]
   Genes: ALW85_RS13290 or ALW85_RS05345

40. Zinc (Zn+2) transport via diffusion (extracellular to periplasm)
   Zinc [exit] ⇌ Zinc [periplasm]
   Genes: ALW85_RS13290 or ALW85_RS05345

41. Cadmium (Cd+2) transport via diffusion (extracellular to periplasm)
   Cadmium [exit] ⇌ Cadmium [periplasm]
   Genes: ALW85_RS13290 or ALW85_RS05345

42. Cobalt (Co+2) transport via diffusion (extracellular to periplasm)
   Co2+ [exit] ⇌ Co2+ [periplasm]
   Genes: ALW85_RS13290 or ALW85_RS05345

43. Ethanol transport via diffusion (extracellular to periplasm)
   Ethanol [exit] ⇌ Ethanol [periplasm]
   Genes: ALW85_RS13290 or ALW85_RS05345

44. Copper (Cu+2) transport via diffusion (extracellular to periplasm)
   Copper [exit] ⇌ Copper [periplasm]
   Genes: ALW85_RS13290 or ALW85_RS05345

45. Chloride (Cl-1) transport via diffusion (extracellular to periplasm)
   Chloride [exit] ⇌ Chloride [periplasm]
   Genes: ALW85_RS13290 or ALW85_RS05345

46. Manganese (Mn+2) transport via diffusion (extracellular to periplasm)
   Manganese [exit] ⇌ Manganese [periplasm]
   Genes: ALW85_RS13290 or ALW85_RS05345

47. Nitrate transport via diffusion (extracellular to periplasm)
   Nitrate [exit] ⇌ Nitrate [periplasm]
   Genes: ALW85_RS13290 or ALW85_RS05345

48. Formate transport via diffusion (extracellular to periplasm)
   Formate [exit] ⇌ Formate [periplasm]
   Genes: ALW85_RS13290 or ALW85_RS05345

49. Calcium (Ca+2) transport via diffusion (extracellular to periplasm), EC 3.6.3.8
   Calcium [exit] ⇌ Calcium [periplasm]
   Genes: ALW85_RS13290 or ALW85_RS05345

50. Copper (Cu+1) transport via diffusion (extracellular to periplasm)
   Cu+ [exit] ⇌ Cu+ [periplasm]
   Genes: ALW85_RS13290 or ALW85_RS05345

51. Propionate transport via diffusion
   Propionate (n-C3:0) [exit] ⇌ Propionate (n-C3:0) [periplasm]
   Genes: ALW85_RS13290 or ALW85_RS05345

52. Chlorobenzene transport via diffusion (extracellular to periplasm)
   Chlorobenzene [exit] ⇌ Chlorobenzene [periplasm]

53. Chlorophenol transport via diffusion (extracellular to periplasm)
   4-Chlorophenol [exit] ⇌ 4-Chlorophenol [periplasm]

54. Naphthalene transport via diffusion (extracellular to periplasm)
   Naphthalene [exit] ⇌ Naphthalene [periplasm]

55. 2-Naphthol transport via diffusion (extracellular to periplasm)
   2-Naphtol [exit] ⇌ 2-Naphthol [periplasm]

56. 1-Naphthol transport via diffusion (extracellular to periplasm)
   1-Naphtol [exit] ⇌ 1-Naphthol [periplasm]